Nucleotide interconversion in Brevibacterium casei S18
Subsystem of Brevibacterium casei S18 (Tharos-ux/miscoto_tp), a genome-scale metabolic model of Brevibacterium casei S18. It holds 66 reactions and 42 genes.

1. deoxycytidine kinase, EC 2.7.1.74
   ATP + Deoxycytidine <-> H+ + ADP + dCMP  (cytosol)

2. cytidylate kinase (dCMP), EC 2.7.4.14
   ATP + dCMP <-> ADP + dCDP  (cytosol)
   Genes: g.25726.CDS.2838

3. adenylate kinase (dCTP)
   AMP + dCTP <-> ADP + dCDP  (cytosol)
   Genes: 1229781.4.peg.2309

4. nucleoside-diphosphate kinase (ATP:dCDP), EC 2.7.4.6
   ATP + dCDP <-> ADP + dCTP  (cytosol)
   Genes: g.25726.CDS.716

5. adenylate kinase, EC 2.7.4.3
   ATP + AMP <-> 2 ADP  (cytosol)
   Genes: 1229781.4.peg.2309

6. adentylate kinase (GTP), EC 2.7.4.3
   AMP + GTP <-> ADP + GDP  (cytosol)
   Genes: 1229781.4.peg.2309

7. adenylate cyclase, EC 4.6.1.1
   ATP -> Diphosphate + 3',5'-cyclic AMP(1-)  (cytosol)
   Genes: g.25726.CDS.796 or g.25726.CDS.2772 or g.25726.CDS.796 or g.25726.CDS.2772

8. ADPribose diphosphatase, EC 3.6.1.13
   H2O + ADPribose -> 2 H+ + AMP + alpha-D-Ribose 5-phosphate  (cytosol)
   Genes: g.25726.CDS.2297 or g.25726.CDS.2590

9. adenylosuccinate synthase, EC 6.3.4.4
   GTP + L-aspartate(1-) + IMP -> 2 H+ + phosphate + GDP + N6-(1,2-Dicarboxyethyl)-AMP  (cytosol)
   Genes: 1229781.4.peg.2795

10. 3',5'-bisphosphate nucleotidase, EC 3.1.3.7
   H2O + adenosine 3',5'-bismonophosphate(4-) -> phosphate + AMP  (cytosol)
   Genes: unknown gene

11. ATPcytidine 5-phosphotransferase, EC 2.7.1.213, 2.7.1.48
   ATP + Cytidine -> H+ + ADP + CMP  (cytosol)
   Genes: g.25726.CDS.1433 or g.25726.CDS.1571

12. cytidine kinase (GTP), EC 2.7.1.48
   GTP + Cytidine -> H+ + GDP + CMP  (cytosol)
   Genes: g.25726.CDS.1571 or g.25726.CDS.1433

13. cytidylate kinase (CMP), EC 2.7.4.14, 2.7.4.25
   ATP + CMP <-> ADP + CDP  (cytosol)
   Genes: g.25726.CDS.2838

14. adenylate kinase (CTP)
   AMP + CTP <-> ADP + CDP  (cytosol)
   Genes: 1229781.4.peg.2309

15. nucleoside-diphosphate kinase (ATP:CDP), EC 3.6.1.6
   ATP + CDP <-> ADP + CTP  (cytosol)
   Genes: g.25726.CDS.716

16. ribonucleoside-diphosphate reductase (CDP), EC 1.7.14.1
   CDP + Reduced thioredoxin -> H2O + dCDP + Oxidized thioredoxin  (cytosol)
   Genes: g.25726.CDS.2364 and g.25726.CDS.2182 and g.25726.CDS.2045

17. deoxyuridine kinase (ATP:Deoxyuridine), EC 2.7.1.21
   ATP + Deoxyuridine -> H+ + ADP + dUMP  (cytosol)
   Genes: g.25726.CDS.924 or g.25726.CDS.833

18. ATP:dUMP phosphotransferase, EC 3.2.1.18
   ATP + dUMP <-> ADP + dUDP  (cytosol)
   Genes: g.25726.CDS.1749 or g.25726.CDS.1199

19. adenylate kinase (dUTP)
   AMP + dUTP <-> ADP + dUDP  (cytosol)
   Genes: 1229781.4.peg.2309

20. Nucleoside-diphosphate kinase (ATP:dUDP), EC 2.7.4.6
   ATP + dUDP <-> ADP + dUTP  (cytosol)
   Genes: g.25726.CDS.716

21. deoxyuridine phosphorylase, EC 2.4.2.1, 2.4.2.2, 2.4.2.3
   phosphate + Deoxyuridine <-> uracil + 2-Deoxy-D-ribose 1-phosphate  (cytosol)
   Genes: g.25726.CDS.493

22. IMP dehydrogenase, EC 1.1.1.205
   H2O + NAD+ + IMP -> H+ + NADH + Xanthosine 5'-phosphate  (cytosol)
   Genes: 1229781.4.peg.405 or 1229781.4.peg.808 or 1229781.4.peg.831

23. GMP synthase, EC 6.3.5.2
   H2O + ATP + L-glutamine + Xanthosine 5'-phosphate -> 2 H+ + L-glutamate(1-) + AMP + Diphosphate + GMP  (cytosol)
   Genes: 1229781.4.peg.805

24. guanylate kinase (GMP:ATP), EC 2.7.4.8
   ATP + GMP <-> ADP + GDP  (cytosol)
   Genes: g.25726.CDS.1199 or g.25726.CDS.1199

25. guanylate kinase (GMPdATP), EC 2.7.4.8
   dATP + GMP <-> GDP + dADP  (cytosol)
   Genes: g.25726.CDS.1199

26. adenylate kinase (dATP)
   AMP + dATP <-> ADP + dADP  (cytosol)
   Genes: 1229781.4.peg.2309

27. Nucleoside-diphosphate kinase (ATP:dADP), EC 2.7.4.6
   ATP + dADP <-> ADP + dATP  (cytosol)
   Genes: g.25726.CDS.716

28. ATP:AMP phosphotransferase Purine metabolism EC:2.7.4.11
   ATP + dAMP(2-) <-> ADP + dADP  (cytosol)
   Genes: g.25726.CDS.2532

29. 5'-nucleotidase (GMP), EC 3.1.3.5
   H2O + GMP -> phosphate + Guanosine  (cytosol)
   Genes: g.25726.CDS.255 or g.25726.CDS.1257

30. Guanosine ribohydrolase, EC 3.2.2.1
   H2O + Guanosine -> D-ribose + Guanine  (cytosol)
   Genes: g.25726.CDS.942

31. Guanosine aminohydrolase EC:3.5.4.15
   H2O + H+ + Guanosine <-> Ammonium + xanthosine  (cytosol)
   Genes: g.25726.CDS.1582

32. purine-nucleoside phosphorylase (Xanthosine), EC 3.4.2.1
   phosphate + xanthosine <-> Xanthine + alpha-D-Ribose 1-phosphate  (cytosol)
   Genes: g.25726.CDS.493

33. purine-nucleoside phosphorylase (Adenosine), EC 3.4.2.1
   phosphate + Adenosine <-> Adenine + alpha-D-Ribose 1-phosphate  (cytosol)
   Genes: g.25726.CDS.493

34. Xanthosine hydrolase, EC 3.2.2.8
   H2O + xanthosine -> D-ribose + Xanthine  (cytosol)
   Genes: g.25726.CDS.942

35. 5'-nucleotidase (XMP), EC 3.1.3.5
   H2O + Xanthosine 5'-phosphate -> phosphate + xanthosine  (cytosol)
   Genes: g.25726.CDS.1257 or g.25726.CDS.255

36. Inosine hydrolase, EC 3.2.2.8
   H2O + Inosine -> D-ribose + Hypoxanthine  (cytosol)
   Genes: g.25726.CDS.942

37. hypoxanthine dehydrogenase, EC 1.17.1.4
   H2O + NAD+ + Hypoxanthine -> H+ + NADH + Xanthine  (cytosol)
   Genes: g.25726.CDS.1222 or g.25726.CDS.1230

38. nucleoside-diphosphate kinase (ATP:GDP), EC 3.4.13.3
   ATP + GDP <-> ADP + GTP  (cytosol)
   Genes: g.25726.CDS.716

39. nucleoside-diphosphate kinase (ATP:UDP), EC 3.6.1.6
   ATP + UDP <-> ADP + UTP  (cytosol)
   Genes: 1229781.4.peg.470

40. CTP synthase (NH3), EC 6.3.4.2
   Ammonium + ATP + UTP -> 2 H+ + phosphate + ADP + CTP  (cytosol)
   Genes: g.25726.CDS.2600 or g.25726.CDS.3018

41. UTPcytidine 5-phosphotransferase, EC 2.7.1.48
   UTP + Cytidine -> H+ + CMP + UDP  (cytosol)
   Genes: g.25726.CDS.1433 or g.25726.CDS.1571

42. Uridine triphosphate:AMP phosphotransferase, EC 2.7.4.10
   AMP + UTP <-> ADP + UDP  (cytosol)
   Genes: 1229781.4.peg.2309

43. 5'-nucleotidase (dAMP), EC 3.1.3.5
   H2O + dAMP(2-) -> phosphate + 2-deoxyadenosine  (cytosol)
   Genes: g.25726.CDS.255 or g.25726.CDS.1257

44. Deoxyadenosine deaminase, EC 3.5.4.4
   H2O + H+ + 2-deoxyadenosine -> Ammonium + Deoxyinosine  (cytosol)
   Genes: g.25726.CDS.2594 or g.25726.CDS.2588

45. 5'-nucleotidase (AMP), EC 3.1.3.5
   H2O + AMP -> phosphate + Adenosine  (cytosol)
   Genes: g.25726.CDS.1257 or g.25726.CDS.255

46. adenosine kinase, EC 4.6.1.1
   ATP + Adenosine -> H+ + ADP + AMP  (cytosol)
   Genes: g.25726.CDS.1408

47. guanosine-3,5-bis(diphosphate) 3-diphosphatase, EC 3.1.7.2
   H2O + Guanosine 3,5-bis(diphosphate) -> Diphosphate + GDP  (cytosol)
   Genes: g.25726.CDS.3020

48. ribonucleoside-diphosphate reductase (ADP), EC 1.7.14.1
   ADP + Reduced thioredoxin -> H2O + dADP + Oxidized thioredoxin  (cytosol)
   Genes: g.25726.CDS.2182 and g.25726.CDS.2364 and g.25726.CDS.2045

49. ribonucleoside-diphosphate reductase (GDP), EC 1.7.14.1
   GDP + Reduced thioredoxin -> H2O + dGDP + Oxidized thioredoxin  (cytosol)
   Genes: g.25726.CDS.2182 and g.25726.CDS.2364 and g.25726.CDS.2045

50. adenylate kinase (dGTP)
   AMP + dGTP <-> ADP + dGDP  (cytosol)
   Genes: 1229781.4.peg.2309

51. deoxyguanylate kinase (dGMP:ATP), EC 1.14.99.25
   ATP + dGMP <-> ADP + dGDP  (cytosol)
   Genes: g.25726.CDS.1199 or g.25726.CDS.1199

52. Nucleoside-diphosphate kinase (ATP:dGDP), EC 2.7.4.6
   ATP + dGDP <-> ADP + dGTP  (cytosol)
   Genes: g.25726.CDS.716

53. Nucleoside triphosphate tripolyhydrolase, EC 3.1.5.1
   H2O + dGTP -> triphosphate(5-) + Deoxyguanosine  (cytosol)
   Genes: g.25726.CDS.1957

54. ATP:deoxyguanosine 5-phosphotransferase Purine metabolism EC:2.7.1.113
   ATP + Deoxyguanosine -> H+ + ADP + dGMP  (cytosol)

55. 5'-nucleotidase (dGMP), EC 3.1.3.5
   H2O + dGMP -> phosphate + Deoxyguanosine  (cytosol)
   Genes: g.25726.CDS.255 or g.25726.CDS.1257

56. adenylate kinase (Inorganic triphosphate), EC 2.7.4.3
   AMP + triphosphate(5-) <-> ADP + Diphosphate  (cytosol)
   Genes: g.25726.CDS.2532

57. ribonucleoside-diphosphate reductase (UDP), EC 1.7.14.1
   Reduced thioredoxin + UDP -> H2O + dUDP + Oxidized thioredoxin  (cytosol)
   Genes: g.25726.CDS.2364 and g.25726.CDS.2182 and g.25726.CDS.2045

58. sulfate adenylyltransferase, EC 2.7.7.4
   H+ + ATP + sulfate -> Diphosphate + 5'-adenylyl sulfate(2-)  (cytosol)
   Genes: g.25726.CDS.2935 or g.25726.CDS.2560

59. thymidine kinase (ATP:thymidine), EC 2.7.1.145, 2.7.1.21
   ATP + Thymidine -> H+ + ADP + dTMP  (cytosol)
   Genes: g.25726.CDS.924 or g.25726.CDS.833

60. dTMP kinase, EC 1.4.3.3
   ATP + dTMP -> ADP + dTDP  (cytosol)
   Genes: g.25726.CDS.3121 or g.25726.CDS.1088

61. adenylate kinase (dTTP)
   AMP + dTTP <-> ADP + dTDP  (cytosol)
   Genes: 1229781.4.peg.2309

62. nucleoside-diphosphate kinase (ATP:dTDP), EC 3.6.1.6
   ATP + dTDP <-> ADP + dTTP  (cytosol)
   Genes: g.25726.CDS.716

63. Nucleoside triphosphate pyrophosphorylase (dttp), EC 3.6.1.19
   H2O + dTTP -> H+ + Diphosphate + dTMP  (cytosol)

64. UMP kinase, EC 2.7.4.14, 2.7.4.22, 2.7.4.4
   ATP + UMP <-> ADP + UDP  (cytosol)
   Genes: 1229781.4.peg.1946

65. ITPcytidine 5-phosphotransferase, EC 2.7.4.14
   Cytidine + ITP(3-) -> H+ + CMP + IDP(3-)  (cytosol)
   Genes: g.25726.CDS.2838

66. nucleoside-diphosphate kinase (ATP:IDP), EC 2.7.4.6
   ATP + IDP(3-) <-> ADP + ITP(3-)  (cytosol)
   Genes: g.25726.CDS.716